MegaModel for ASV01281;seqs=8341;samples=151 from 1 members (ModelSEED/MicrobiomeNotebooks): Oxidative Phosphorylation
Organism: Eubacterium ventriosum ATCC 27560
7 reactions and 2 genes.
The model file names no subsystems; reactions are grouped by the subsystem or pathway that their identifiers have in BiGG, VMH, KEGG or MetaCyc, so a group may be only a fragment of its pathway.

1. calcium transport via ABC system (CA2abc), EC 3.6.3, 3.6.3.8
   calcium(2+) [extracellular space] + ATP [cytosol] + H2O [cytosol] => calcium(2+) [cytosol] + ADP [cytosol] + H+ [cytosol] + phosphate [cytosol]

2. D-lactate dehydrogenase (LDH_D2), EC 1.1.2.4
   D-lactate + Ubiquinone-8 => Pyruvate + Ubiquinol-8  (cytosol)
   Genes: 411463.4.peg.112

3. L-Lactate dehydrogenase (ubiquinone) (L_LACD2), EC 1.1.2.3
   L-lactate + Ubiquinone-8 => Pyruvate + Ubiquinol-8  (cytosol)
   Genes: 411463.4.peg.2335

4. L-Lactate dehydrogenase (menaquinone) (L_LACD3), EC 1.1.2.3
   L-lactate + Menaquinone 8 => Menaquinol 8 + Pyruvate  (cytosol)
   Genes: 411463.4.peg.2335

5. succinate dehyrdogenase (SUCD4), EC 1.3.99.1
   FADH2 + Ubiquinone-8 <=> FAD + Ubiquinol-8  (cytosol)

6. fumarate reductase (FRD7), EC 1.3.99.1
   Ubiquinol-8 + Fumarate => Ubiquinone-8 + Succinate  (cytosol)

7. succinate dehydrogenase (irreversible) (SUCDi), EC 1.3.5.2
   Ubiquinone-8 + Succinate => Fumarate + Ubiquinol-8  (cytosol)

Genes: 411463.4.peg.112, 411463.4.peg.2335